PlantCoreMetabolism v1.3.0 (Toepfer-Lab/cobramod): sucrosedegradationIII
Organism: an organism or community that the file does not name
9 reactions.

1. 3.2.1.48-RXN:NIL (3.2.1.48_RXN_v), EC 3.2.1.26
   H2O + Sucrose => FRU + beta-D-Glucose  (vacuole)

2. PHOSPHOGLUCMUT-RXN:|Phosphoglucomutase| (PHOSPHOGLUCMUT_RXN_p), EC 5.4.2.2
   GLC-1-P <=> GLC-6-P  (plastid)

3. PGLUCISOM-RXN:Glucose-6-phosphate isomerase (PGLUCISOM_RXN_p), EC 5.3.1.9
   GLC-6-P <=> FRUCTOSE-6P  (plastid)

4. 3.2.1.48-RXN:NIL (3.2.1.48_RXN_c), EC 3.2.1.26
   H2O + Sucrose => beta-D-Glucose + FRU  (cytoplasm)

5. FRUCTOKINASE-RXN:Fructokinase (FRUCTOKINASE_RXN_c), EC 2.7.1.4
   0.65 ATP + 0.35 aATP + FRU => 0.85 H+ + FRUCTOSE-6P + 0.5 aADP + 0.5 ADP  (cytoplasm)

6. PGLUCISOM-RXN:Glucose-6-phosphate isomerase (PGLUCISOM_RXN_c), EC 5.3.1.9
   GLC-6-P <=> FRUCTOSE-6P  (cytoplasm)

7. PHOSPHOGLUCMUT-RXN:|Phosphoglucomutase| (PHOSPHOGLUCMUT_RXN_c), EC 5.4.2.2
   GLC-1-P <=> GLC-6-P  (cytoplasm)

8. GLUC1PURIDYLTRANS-RXN:UTP--glucose-1-phosphate uridylyltransferase (GLUC1PURIDYLTRANS_RXN_c), EC 2.7.7.9
   0.5 UTP + 0.5 aUTP + 0.85 H+ + GLC-1-P <=> 0.65 PPi + 0.35 aPPI + UDP_GLUCOSE  (cytoplasm)

9. SUCROSE-SYNTHASE-RXN:Sucrose synthase (SUCROSE_SYNTHASE_RXN_c), EC 2.4.1.13
   0.5 H+ + 0.5 aUDP + Sucrose + 0.5 UDP => UDP_GLUCOSE + FRU  (cytoplasm)